De Novo Triacylglycerol Biosynthesis TG(10:0/15:0/i-22:0) (SMP0031784, PW032683)

Organism: Homo sapiens
Category: Metabolic

Summary:
A triglyceride (TG, triacylglycerol, TAG, or triacylglyceride) is an ester derived from glycerol and three fatty acids. Triglycerides are the main constituents of body fat in humans and other animals, as well as vegetable fat. They are also present in the blood to enable the bidirectional transference of adipose fat and blood glucose from the liver, and are a major component of human skin oils. (Wikipedia) De novo biosynthesis of triglycerides is also known as the phosphatidic acid pathway, and it is mainly associated with the liver and adipose tissue. All membrane-localized enzymes are coloured dark green in the image. First, dihydroxyacetone phosphate (or glycerone phosphate) from glycolysis is used by the cytosolic enzyme glycerol-3-phosphate dehydrogenase [NAD(+)] to synthesize sn-glycerol 3-phosphate. Second, the mitochondrial outer membrane enzyme glycerol-3-phosphate acyltransferase esterifies an acyl-group to the sn-1 position of sn-glycerol 3-phosphate to form 1-acyl-sn-glycerol 3-phosphate (lysophosphatidic acid or LPA). The next three steps are localized to the endoplasmic reticulum membrane. The enzyme 1-acyl-sn-glycerol-3-phosphate acyltransferase converts LPA into phosphatidic acid (1,2-diacyl-sn-glycerol 3-phosphate) by esterifying an acyl-group to the sn-2 position of the glycerol backbone. Next, magnesium-dependent phosphatidate phosphatase catalyzes the conversion of phosphatidic acid into diacylglycerol. Last, the enzyme diacylglycerol O-acyltransferase synthesizes triacylglycerol from diacylglycerol and a fatty acyl-CoA.

Reactions and transport:
1. NADH + Dihydroxyacetone phosphate + Hydrogen Ion => NAD + Glycerol 3-phosphate; catalysed by Glycerol-3-phosphate dehydrogenase [NAD(+)], cytoplasmic (GPD1)
2. Decanoyl-CoA + Glycerol 3-phosphate => Coenzyme A + LPA(10:0/0:0); catalysed by Glycerol-3-phosphate acyltransferase 1, mitochondrial (GPAM)
3. LPA(10:0/0:0) + Pentadecanoyl-CoA => Coenzyme A + PA(10:0/15:0); catalysed by 1-acyl-sn-glycerol-3-phosphate acyltransferase alpha (AGPAT1)
4. PA(10:0/15:0) + Water => DG(10:0/15:0/0:0) + Phosphate; catalysed by Phosphatidate phosphatase LPIN1 (LPIN1)
5. DG(10:0/15:0/0:0) + Isodocosanoyl-CoA => Coenzyme A + TG(10:0/15:0/i-22:0); catalysed by Diacylglycerol O-acyltransferase 1 (DGAT1)

Linked pathways:
Glycolysis via Dihydroxyacetone phosphate

Proteins:
Glycerol-3-phosphate acyltransferase 1, mitochondrial (GPAM, Q9HCL2); Glycerol-3-phosphate dehydrogenase [NAD(+)], cytoplasmic (GPD1, P21695); 1-acyl-sn-glycerol-3-phosphate acyltransferase alpha (AGPAT1, Q99943); Diacylglycerol O-acyltransferase 1 (DGAT1, O75907); Phosphatidate phosphatase LPIN1 (LPIN1, Q14693)

Metabolites:
Coenzyme A; DG(10:0/15:0/0:0); Decanoyl-CoA; Dihydroxyacetone phosphate; Glycerol 3-phosphate; Hydrogen Ion; Isodocosanoyl-CoA; LPA(10:0/0:0); NAD; NADH; PA(10:0/15:0); Pentadecanoyl-CoA; Phosphate; TG(10:0/15:0/i-22:0); Water

References:
PMID 18238778, PMID 21873652, PMID 16214399, PMID 8944226, PMID 24549054, PMID 7772607, PMID 14702039, PMID 17974005